Biosynthesis of secondary metabolites - Triticum aestivum (bread wheat) (part 2 of 7)
KEGG pathway taes01110
Organism: Triticum aestivum (bread wheat) (Eukaryotes > Plants > Monocots > Grass family)
The steps and any description are KEGG's general ones. This genome's genes are matched to them by orthology.

Phylloquinone biosynthesis, chorismate (+ phytyl-PP) => phylloquinol (module M00932, complete in this genome):
3. 2-Succinyl-5-enolpyruvyl-6-hydroxy-3-cyclohexene-1-carboxylate <=> (1R,6R)-6-Hydroxy-2-succinylcyclohexa-2,4-diene-1-carboxylate. 2-Succinyl-5-enolpyruvyl-6-hydroxy-3-cyclohexene-1-carboxylate <=> (1R,6R)-6-Hydroxy-2-succinylcyclohexa-2,4-diene-1-carboxylate + Pyruvate (R08166, EC 4.2.99.20). Catalysed by isochorismate synthase / 2-succinyl-5-enolpyruvyl-6-hydroxy-3-cyclohexene-1-carboxylate synthase / 2-succinyl-6-hydroxy-2,4-cyclohexadiene-1-carboxylate synthase / o-succinylbenzoate synthase: 123127572, 123137052, 123144651.
4. (1R,6R)-6-Hydroxy-2-succinylcyclohexa-2,4-diene-1-carboxylate <=> 2-Succinylbenzoate. 2-Succinylbenzoate + H2O <=> (1R,6R)-6-Hydroxy-2-succinylcyclohexa-2,4-diene-1-carboxylate (R04031, EC 4.2.1.113). Catalysed by isochorismate synthase / 2-succinyl-5-enolpyruvyl-6-hydroxy-3-cyclohexene-1-carboxylate synthase / 2-succinyl-6-hydroxy-2,4-cyclohexadiene-1-carboxylate synthase / o-succinylbenzoate synthase: 123127572, 123137052, 123144651.
5. 2-Succinylbenzoate <=> 2-Succinylbenzoyl-CoA. ATP + 2-Succinylbenzoate + CoA <=> AMP + Diphosphate + 2-Succinylbenzoyl-CoA (R04030, EC 6.2.1.26). Catalysed by o-succinylbenzoate---CoA ligase: 123150942, 123162101, 123167290.
6. 2-Succinylbenzoyl-CoA <=> 1,4-Dihydroxy-2-naphthoyl-CoA. 2-Succinylbenzoyl-CoA <=> 1,4-Dihydroxy-2-naphthoyl-CoA + H2O (R07263, EC 4.1.3.36). Catalysed by naphthoate synthase: 123061656, 123070278, 123078727.
7. 1,4-Dihydroxy-2-naphthoyl-CoA <=> 1,4-Dihydroxy-2-naphthoate. 1,4-Dihydroxy-2-naphthoyl-CoA + H2O <=> 1,4-Dihydroxy-2-naphthoate + CoA (R07262, EC 3.1.2.28). Catalysed by 1,4-dihydroxy-2-naphthoyl-CoA hydrolase: 123060136, 123068611, 123077142, 123087233, 123087235, 123087805, 123094283, 123094284, 123096523, 123099407, 123099408, 123105615, 123106266, 123124847, 123158988, 123165528, 123180170.
8. 1,4-Dihydroxy-2-naphthoate => 2-Carboxy-1,4-naphthoquinone. Reaction R12254. No gene is listed for this step.
9. 2-Carboxy-1,4-naphthoquinone + Phytyl diphosphate <=> 2-Phytyl-1,4-naphthoquinone. Phytyl diphosphate + 2-Carboxy-1,4-naphthoquinone <=> 2-Phytyl-1,4-naphthoquinone + Diphosphate + CO2 (R12255, EC 2.5.1.130). Catalysed by 2-carboxy-1,4-naphthoquinone phytyltransferase: 123043710, 123066137, 123088098, 123093450, 123098729, 123168616.
10. 2-Phytyl-1,4-naphthoquinone <=> Demethylphylloquinol. 2-Phytyl-1,4-naphthoquinone + NADPH + H+ <=> Demethylphylloquinol + NADP+ (R11061, EC 1.6.5.12). Catalysed by demethylphylloquinone reductase: 123148304, 123161869, 123164500.
11. Demethylphylloquinol <=> Phylloquinol. Demethylphylloquinol + S-Adenosyl-L-methionine <=> Phylloquinol + S-Adenosyl-L-homocysteine (R04994, EC 2.1.1.329). Catalysed by demethylphylloquinol methyltransferase: 123045984, 123053859, 123189733, 123189751.

C5 isoprenoid biosynthesis, non-mevalonate pathway (module M00096, complete in this genome):
1. D-Glyceraldehyde 3-phosphate + Pyruvate <=> 1-Deoxy-D-xylulose 5-phosphate. Pyruvate + D-Glyceraldehyde 3-phosphate <=> 1-Deoxy-D-xylulose 5-phosphate + CO2 (R05636, EC 2.2.1.7). Catalysed by 1-deoxy-D-xylulose-5-phosphate synthase: 123038305, 123039743, 123055375, 123098267, 123132478, 123175967, 123181002, 123181992.
2. 1-Deoxy-D-xylulose 5-phosphate <=> 2-C-Methyl-D-erythritol 4-phosphate. 2-C-Methyl-D-erythritol 4-phosphate + NADP+ <=> 1-Deoxy-D-xylulose 5-phosphate + NADPH + H+ (R05688, EC 1.1.1.267). Catalysed by 1-deoxy-D-xylulose-5-phosphate reductoisomerase: 123068145, 123083354, 123150893, 123166476, 123172048, 123172496.
3. 2-C-Methyl-D-erythritol 4-phosphate <=> 4-(Cytidine 5'-diphospho)-2-C-methyl-D-erythritol. 2-C-Methyl-D-erythritol 4-phosphate + CTP <=> 4-(Cytidine 5'-diphospho)-2-C-methyl-D-erythritol + Diphosphate (R05633, EC 2.7.7.60). Catalysed by 2-C-methyl-D-erythritol 4-phosphate cytidylyltransferase: 123062915, 123071780, 123080105.
4. 4-(Cytidine 5'-diphospho)-2-C-methyl-D-erythritol <=> 2-Phospho-4-(cytidine 5'-diphospho)-2-C-methyl-D-erythritol. 4-(Cytidine 5'-diphospho)-2-C-methyl-D-erythritol + ATP <=> 2-Phospho-4-(cytidine 5'-diphospho)-2-C-methyl-D-erythritol + ADP (R05634, EC 2.7.1.148). Catalysed by 4-diphosphocytidyl-2-C-methyl-D-erythritol kinase: 123062324, 123071089, 123079457.
5. 2-Phospho-4-(cytidine 5'-diphospho)-2-C-methyl-D-erythritol <=> 2-C-Methyl-D-erythritol 2,4-cyclodiphosphate. 2-Phospho-4-(cytidine 5'-diphospho)-2-C-methyl-D-erythritol <=> 2-C-Methyl-D-erythritol 2,4-cyclodiphosphate + CMP (R05637, EC 4.6.1.12). Catalysed by 2-C-methyl-D-erythritol 2,4-cyclodiphosphate synthase: 123128006, 123137618, 123145101.
6. 2-C-Methyl-D-erythritol 2,4-cyclodiphosphate <=> 1-Hydroxy-2-methyl-2-butenyl 4-diphosphate. 2-C-Methyl-D-erythritol 2,4-cyclodiphosphate + 2 Reduced ferredoxin <=> 1-Hydroxy-2-methyl-2-butenyl 4-diphosphate + H2O + 2 Oxidized ferredoxin (R08689, EC 1.17.7.1). Catalysed by (E)-4-hydroxy-3-methylbut-2-enyl-diphosphate synthase: 123127643, 123137401, 123144749. Alternatively: 1-Hydroxy-2-methyl-2-butenyl 4-diphosphate + H2O + Oxidized flavodoxin <=> 2-C-Methyl-D-erythritol 2,4-cyclodiphosphate + Reduced flavodoxin (R10859, EC 1.17.7.3). Catalysed by (E)-4-hydroxy-3-methylbut-2-enyl-diphosphate synthase: 123127643, 123137401, 123144749.
7. 1-Hydroxy-2-methyl-2-butenyl 4-diphosphate <=> Isopentenyl diphosphate. 1-Hydroxy-2-methyl-2-butenyl 4-diphosphate + 2 Reduced ferredoxin + 2 H+ <=> Isopentenyl diphosphate + 2 Oxidized ferredoxin + H2O (R05884, EC 1.17.7.4). Catalysed by 4-hydroxy-3-methylbut-2-en-1-yl diphosphate reductase: 123086975, 123090995, 123096008.
8. Isopentenyl diphosphate <=> Dimethylallyl diphosphate (R01123, EC 5.3.3.2). Catalysed by isopentenyl-diphosphate Delta-isomerase: 100192161, 123044608, 123052483, 123055768, 123132917, 123182022.

Mugineic acid biosynthesis, methionine => 3-epihydroxymugineic acid (module M00953, complete in this genome):
1. L-Methionine <=> S-Adenosyl-L-methionine. Orthophosphate + Diphosphate + S-Adenosyl-L-methionine <=> ATP + L-Methionine + H2O (R00177, EC 2.5.1.6). Catalysed by S-adenosylmethionine synthetase: 100146080, 123048309, 123061198, 123069861, 123078269, 123127932, 123127933, 123136783, 123137699, 123137700, 123145026, 123145027.
2. S-Adenosyl-L-methionine <=> Nicotianamine. 3 S-Adenosyl-L-methionine <=> 3 5'-Methylthioadenosine + Nicotianamine (R00075, EC 2.5.1.43). Catalysed by nicotianamine synthase: 123040191, 123043227, 123043598, 123048357, 123051093, 123051465, 123059244, 123083766, 123094885, 123097678, 123099214, 123099216, 123106176, 123106177, 123130292, 123130501, 123130503, 123130517, 123131325, 123131371, 123133989, 123133995, 123135012, 123135099, 123141357, 123141358, 123142182, 123144159, 123146117, 123184397, 123187039, 123187403.
3. Nicotianamine <=> 3''-Deamino-3''-oxonicotianamine. Nicotianamine + 2-Oxoglutarate <=> 3''-Deamino-3''-oxonicotianamine + L-Glutamate (R07277, EC 2.6.1.80). Catalysed by nicotianamine aminotransferase: 123059564, 123093828, 123136500, 123154591, 123182310, 123182311.
4. 3''-Deamino-3''-oxonicotianamine <=> 2'-Deoxymugineic acid. 2'-Deoxymugineic acid + NAD+ <=> 3''-Deamino-3''-oxonicotianamine + NADH + H+ (R07141, EC 1.1.1.285). Catalysed by 3''-deamino-3''-oxonicotianamine reductase: 100037594, 123039791, 123048093, 123085226, 123098127, 123151770, 123169243, 123185526, 123186876. Alternatively: 2'-Deoxymugineic acid + NADP+ <=> 3''-Deamino-3''-oxonicotianamine + NADPH + H+ (R07142, EC 1.1.1.285). Catalysed by 3''-deamino-3''-oxonicotianamine reductase: 100037594, 123039791, 123048093, 123085226, 123098127, 123151770, 123169243, 123185526, 123186876.
5. 2'-Deoxymugineic acid <=> Mugineic acid. 2'-Deoxymugineic acid + 2-Oxoglutarate + Oxygen <=> Mugineic acid + Succinate + CO2 (R07185, EC 1.14.11.24). Catalysed by 2'-deoxymugineic-acid 2'-dioxygenase / mugineic-acid 3-dioxygenase: 123058911, 123059088, 123063285, 123066068, 123071846, 123075122, 123075123, 123075205, 123075325, 123085810, 123129321, 123130050, 123130056, 123133271, 123133287, 123133288, 123133290, 123133291, 123133299, 123140642, 123140785, 123140815, 123143122, 123151949, 123152262, 123152821, 123167844.
6. Mugineic acid <=> 3-Epihydroxymugineic acid. Mugineic acid + 2-Oxoglutarate + Oxygen <=> 3-Epihydroxymugineic acid + Succinate + CO2 (R07186, EC 1.14.11.25). Catalysed by 2'-deoxymugineic-acid 2'-dioxygenase / mugineic-acid 3-dioxygenase: 123058911, 123059088, 123063285, 123066068, 123071846, 123075122, 123075123, 123075205, 123075325, 123085810, 123129321, 123130050, 123130056, 123133271, 123133287, 123133288, 123133290, 123133291, 123133299, 123140642, 123140785, 123140815, 123143122, 123151949, 123152262, 123152821, 123167844.
7. From the product of step 4: 2'-Deoxymugineic acid <=> 3-Epihydroxy-2'-deoxymugineic acid. 2'-Deoxymugineic acid + 2-Oxoglutarate + Oxygen <=> 3-Epihydroxy-2'-deoxymugineic acid + Succinate + CO2 (R07187, EC 1.14.11.25). Catalysed by 2'-deoxymugineic-acid 2'-dioxygenase / mugineic-acid 3-dioxygenase: 123058911, 123059088, 123063285, 123066068, 123071846, 123075122, 123075123, 123075205, 123075325, 123085810, 123129321, 123130050, 123130056, 123133271, 123133287, 123133288, 123133290, 123133291, 123133299, 123140642, 123140785, 123140815, 123143122, 123151949, 123152262, 123152821, 123167844.
8. 3-Epihydroxy-2'-deoxymugineic acid <=> 3-Epihydroxymugineic acid. 3-Epihydroxy-2'-deoxymugineic acid + 2-Oxoglutarate + Oxygen <=> 3-Epihydroxymugineic acid + Succinate + CO2 (R12826, EC 1.14.11.24). Catalysed by 2'-deoxymugineic-acid 2'-dioxygenase / mugineic-acid 3-dioxygenase: 123058911, 123059088, 123063285, 123066068, 123071846, 123075122, 123075123, 123075205, 123075325, 123085810, 123129321, 123130050, 123130056, 123133271, 123133287, 123133288, 123133290, 123133291, 123133299, 123140642, 123140785, 123140815, 123143122, 123151949, 123152262, 123152821, 123167844.

Lysine biosynthesis, DAP aminotransferase pathway, aspartate => lysine (module M00527, complete in this genome):
1. L-Aspartate <=> 4-Phospho-L-aspartate. ATP + L-Aspartate <=> ADP + 4-Phospho-L-aspartate (R00480, EC 2.7.2.4). Catalysed by aspartate kinase: 123063199, 123072106, 123080390, 123084075, 123084076, 123087631, 123114304, 123114323, 123123463, 123123794, 123123809, 123162605; bifunctional aspartokinase / homoserine dehydrogenase 1: 123103441, 123111639, 123121084.
2. 4-Phospho-L-aspartate <=> L-Aspartate 4-semialdehyde. L-Aspartate 4-semialdehyde + Orthophosphate + NADP+ <=> 4-Phospho-L-aspartate + NADPH + H+ (R02291, EC 1.2.1.11). Catalysed by aspartate-semialdehyde dehydrogenase: 123105106, 123113398, 123122915.
3. L-Aspartate 4-semialdehyde <=> (2S,4S)-4-Hydroxy-2,3,4,5-tetrahydrodipicolinate. L-Aspartate 4-semialdehyde + Pyruvate <=> (2S,4S)-4-Hydroxy-2,3,4,5-tetrahydrodipicolinate + H2O (R10147, EC 4.3.3.7). Catalysed by 4-hydroxy-tetrahydrodipicolinate synthase: 123054920, 123190014, 123190770, 543217, 543218.
4. (2S,4S)-4-Hydroxy-2,3,4,5-tetrahydrodipicolinate <=> 2,3,4,5-Tetrahydrodipicolinate. 2,3,4,5-Tetrahydrodipicolinate + NAD+ + H2O <=> (2S,4S)-4-Hydroxy-2,3,4,5-tetrahydrodipicolinate + NADH + H+ (R04198, EC 1.17.1.8). Catalysed by 4-hydroxy-tetrahydrodipicolinate reductase: 123038620, 123085178, 123092781, 123098079, 123112068, 123180471. Alternatively: 2,3,4,5-Tetrahydrodipicolinate + NADP+ + H2O <=> (2S,4S)-4-Hydroxy-2,3,4,5-tetrahydrodipicolinate + NADPH + H+ (R04199, EC 1.17.1.8). Catalysed by 4-hydroxy-tetrahydrodipicolinate reductase: 123038620, 123085178, 123092781, 123098079, 123112068, 123180471.
5. 2,3,4,5-Tetrahydrodipicolinate <=> LL-2,6-Diaminoheptanedioate. LL-2,6-Diaminoheptanedioate + 2-Oxoglutarate <=> 2,3,4,5-Tetrahydrodipicolinate + L-Glutamate + H2O (R07613, EC 2.6.1.83). Catalysed by LL-diaminopimelate aminotransferase: 123084961, 123085627, 123092398, 123093135, 123097720, 123098411, 123154437, 123160557, 123167155.
6. LL-2,6-Diaminoheptanedioate <=> meso-2,6-Diaminoheptanedioate (R02735, EC 5.1.1.7). Catalysed by diaminopimelate epimerase: 123102524, 123110705, 123119712.
7. meso-2,6-Diaminoheptanedioate <=> L-Lysine. meso-2,6-Diaminoheptanedioate <=> L-Lysine + CO2 (R00451, EC 4.1.1.20). Catalysed by diaminopimelate decarboxylase: 123132276, 123136321, 123143836.

Ascorbate biosynthesis, plants, fructose-6P => ascorbate (module M00114, complete in this genome):
1. D-Fructose 6-phosphate <=> D-Mannose 6-phosphate. D-Mannose 6-phosphate <=> D-Fructose 6-phosphate (R00772, EC 5.3.1.8). Catalysed by mannose-6-phosphate isomerase: 123059962, 123068341, 123076890, 123086117, 123091863, 123097053.
2. D-Mannose 6-phosphate <=> D-Mannose 1-phosphate (R01818, EC 5.4.2.8). Catalysed by phosphomannomutase: 123047460, 123055260, 123087996, 123092911, 123098190, 123154099, 123167099, 780594.
3. D-Mannose 1-phosphate <=> GDP-mannose. GTP + D-Mannose 1-phosphate <=> Diphosphate + GDP-mannose (R00885, EC 2.7.7.13). Catalysed by mannose-1-phosphate guanylyltransferase: 123062589, 123071405, 123079747, 123085028, 123085408, 123092627, 123093029, 123097937, 123098313.
4. GDP-mannose <=> GDP-L-galactose (R00889, EC 5.1.3.18). Catalysed by GDP-D-mannose 3', 5'-epimerase: 123068544, 123104418, 123112716, 123122194, 123146299, 123183154.
5. GDP-L-galactose <=> beta-L-Galactose 1-phosphate. GDP-L-galactose + D-Mannose 1-phosphate <=> beta-L-Galactose 1-phosphate + GDP-mannose (R07678, EC 2.7.7.69). Catalysed by GDP-L-galactose phosphorylase: 123062830, 123071673, 123086534, 123091368, 123096339, 123102206, 123102767, 123110372, 123110933, 123119397, 123120007.
6. beta-L-Galactose 1-phosphate <=> L-Galactose. beta-L-Galactose 1-phosphate + H2O <=> L-Galactose + Orthophosphate (R07674, EC 3.1.3.93). Catalysed by inositol-phosphate phosphatase / L-galactose 1-phosphate phosphatase: 100415843, 123086122, 123097129; inositol-phosphate phosphatase / L-galactose 1-phosphate phosphatase / histidinol-phosphatase: 123060988, 123069600, 123078087.
7. L-Galactose <=> L-Galactono-1,4-lactone. L-Galactose + NAD+ <=> L-Galactono-1,4-lactone + NADH + H+ (R07675, EC 1.1.1.316). Catalysed by L-galactose dehydrogenase: 123102293, 123110451, 123119474.
8. L-Galactono-1,4-lactone <=> Ascorbate. L-Galactono-1,4-lactone + 2 Ferricytochrome c <=> Ascorbate + 2 Ferrocytochrome c + 2 H+ (R00640, EC 1.3.2.3). Catalysed by L-galactono-1,4-lactone dehydrogenase: 123103035, 123111215, 123120310.

Gibberellin A12 biosynthesis, plants, GAPP => GA12 (module M00927, complete in this genome):
1. Geranylgeranyl diphosphate <=> ent-Copalyl diphosphate (R02068, EC 5.5.1.13). Catalysed by ent-copalyl diphosphate synthase: 100286847, 123057210, 123089307, 123107348, 123149797, 123149798, 123160464, 123166683, 123171483.
2. ent-Copalyl diphosphate <=> ent-Kaurene. ent-Copalyl diphosphate <=> ent-Kaurene + Diphosphate (R05092, EC 4.2.3.19). Catalysed by ent-kaurene synthase: 100873131, 100873134, 100873147, 123039360, 123039367, 123039521, 123046477, 123050317, 123055900, 123055901, 123055905, 123133218, 123190211, 123191848, 123191853, 123191952.
3. ent-Kaurene <=> Kaur-16-en-18-ol. ent-Kaurene + [Reduced NADPH---hemoprotein reductase] + Oxygen <=> Kaur-16-en-18-ol + [Oxidized NADPH---hemoprotein reductase] + H2O (R06291, EC 1.14.14.86). Catalysed by ent-kaurene oxidase: 123041900, 123041901, 123046473, 123049868, 123148035, 123152475, 123161689, 123168202, 123185940.
4. Kaur-16-en-18-ol <=> Kaur-16-en-18-al. Kaur-16-en-18-ol + [Reduced NADPH---hemoprotein reductase] + Oxygen <=> Kaur-16-en-18-al + [Oxidized NADPH---hemoprotein reductase] + 2 H2O (R06292, EC 1.14.14.86). Catalysed by ent-kaurene oxidase: 123041900, 123041901, 123046473, 123049868, 123148035, 123152475, 123161689, 123168202, 123185940.
5. Kaur-16-en-18-al <=> Kaur-16-en-18-oic acid. Kaur-16-en-18-al + [Reduced NADPH---hemoprotein reductase] + Oxygen <=> Kaur-16-en-18-oic acid + [Oxidized NADPH---hemoprotein reductase] + H2O (R06293, EC 1.14.14.86). Catalysed by ent-kaurene oxidase: 123041900, 123041901, 123046473, 123049868, 123148035, 123152475, 123161689, 123168202, 123185940.
6. Kaur-16-en-18-oic acid <=> ent-7alpha-Hydroxykaur-16-en-19-oic acid. Kaur-16-en-18-oic acid + [Reduced NADPH---hemoprotein reductase] + Oxygen <=> ent-7alpha-Hydroxykaur-16-en-19-oic acid + [Oxidized NADPH---hemoprotein reductase] + H2O (R06294, EC 1.14.14.107). Catalysed by ent-kaurenoic acid monooxygenase: 100859955, 123088429, 123152052.
7. ent-7alpha-Hydroxykaur-16-en-19-oic acid <=> Gibberellin A12 aldehyde. ent-7alpha-Hydroxykaur-16-en-19-oic acid + [Reduced NADPH---hemoprotein reductase] + Oxygen <=> Gibberellin A12 aldehyde + [Oxidized NADPH---hemoprotein reductase] + 2 H2O (R06295, EC 1.14.14.107). Catalysed by ent-kaurenoic acid monooxygenase: 100859955, 123088429, 123152052.
8. Gibberellin A12 aldehyde <=> Gibberellin A12. Gibberellin A12 aldehyde + [Reduced NADPH---hemoprotein reductase] + Oxygen <=> Gibberellin A12 + [Oxidized NADPH---hemoprotein reductase] + H2O (R06297, EC 1.14.14.107). Catalysed by ent-kaurenoic acid monooxygenase: 100859955, 123088429, 123152052.

Gibberellin A4/A1 biosynthesis, plants, GA12/GA53 => GA4/GA1 (module M00928, complete in this genome):
1. Gibberellin A12 <=> Gibberellin A15 open lactone. Gibberellin A12 + 2-Oxoglutarate + Oxygen <=> Gibberellin A15 open lactone + Succinate + CO2 (R06322, EC 1.14.11.12). Catalysed by gibberellin-44 dioxygenase: 123056499, 123062941, 123071805, 123080128, 123093081, 123170018, 543325, 543326, 543327.
2. Gibberellin A15 open lactone <=> Gibberellin A24. Gibberellin A15 open lactone + 2-Oxoglutarate + Oxygen <=> Gibberellin A24 + Succinate + CO2 + H2O (R06323, EC 1.14.11.12). Catalysed by gibberellin-44 dioxygenase: 123056499, 123062941, 123071805, 123080128, 123093081, 123170018, 543325, 543326, 543327.
3. Gibberellin A24 <=> Gibberellin A9. Gibberellin A24 <=> Gibberellin A9 + CO2 (R06326, EC 1.14.11.12). Catalysed by gibberellin-44 dioxygenase: 123056499, 123062941, 123071805, 123080128, 123093081, 123170018, 543325, 543326, 543327.
4. Gibberellin A9 <=> Gibberellin A4. Gibberellin A9 + 2-Oxoglutarate + Oxygen <=> Gibberellin A4 + Succinate + CO2 (R06336, EC 1.14.11.15). Catalysed by gibberellin 3beta-dioxygenase: 123042616, 123042617, 123060485, 123069032, 123186485, 780607.
5. New starting compound: Gibberellin A53 <=> Gibberellin A44 diacid. Gibberellin A53 + 2-Oxoglutarate + Oxygen <=> Gibberellin A44 diacid + Succinate + CO2 (R05097, EC 1.14.11.12). Catalysed by gibberellin-44 dioxygenase: 123056499, 123062941, 123071805, 123080128, 123093081, 123170018, 543325, 543326, 543327.
6. Gibberellin A44 diacid <=> Gibberellin A19. Gibberellin A44 diacid + 2-Oxoglutarate + Oxygen <=> Gibberellin A19 + Succinate + CO2 + H2O (R03806, EC 1.14.11.12). Catalysed by gibberellin-44 dioxygenase: 123056499, 123062941, 123071805, 123080128, 123093081, 123170018, 543325, 543326, 543327.
7. Gibberellin A19 <=> Gibberellin A20. Gibberellin A19 + 2 2-Oxoglutarate + 2 Oxygen <=> Gibberellin A20 + 3 CO2 + 2 Succinate + H2O (R03807, EC 1.14.11.12). Catalysed by gibberellin-44 dioxygenase: 123056499, 123062941, 123071805, 123080128, 123093081, 123170018, 543325, 543326, 543327.
8. Gibberellin A20 <=> Gibberellin A1. Gibberellin A20 + 2-Oxoglutarate + Oxygen <=> Gibberellin A1 + Succinate + CO2 (R03009, EC 1.14.11.15). Catalysed by gibberellin 3beta-dioxygenase: 123042616, 123042617, 123060485, 123069032, 123186485, 780607.

Shikimate pathway, phosphoenolpyruvate + erythrose-4P => chorismate (module M00022, complete in this genome):
1. Phosphoenolpyruvate + D-Erythrose 4-phosphate <=> 2-Dehydro-3-deoxy-D-arabino-heptonate 7-phosphate. Phosphoenolpyruvate + D-Erythrose 4-phosphate + H2O <=> 2-Dehydro-3-deoxy-D-arabino-heptonate 7-phosphate + Orthophosphate (R01826, EC 2.5.1.54). Catalysed by 3-deoxy-7-phosphoheptulonate synthase: 123044160, 123052040, 123128229, 123181653, 123187908.
2. 2-Dehydro-3-deoxy-D-arabino-heptonate 7-phosphate <=> 3-Dehydroquinate. 2-Dehydro-3-deoxy-D-arabino-heptonate 7-phosphate <=> 3-Dehydroquinate + Orthophosphate (R03083, EC 4.2.3.4). Catalysed by 3-dehydroquinate synthase: 123104614, 123112886, 123122392.
3. 3-Dehydroquinate <=> 3-Dehydroshikimate. 3-Dehydroquinate <=> 3-Dehydroshikimate + H2O (R03084, EC 4.2.1.10). Catalysed by 3-dehydroquinate dehydratase / shikimate dehydrogenase: 123061226, 123069867, 123078367, 123102643, 123110831, 123119832.
4. 3-Dehydroshikimate <=> Shikimate. Shikimate + NADP+ <=> 3-Dehydroshikimate + NADPH + H+ (R02413, EC 1.1.1.25). Catalysed by 3-dehydroquinate dehydratase / shikimate dehydrogenase: 123061226, 123069867, 123078367, 123102643, 123110831, 123119832.
5. Shikimate <=> Shikimate 3-phosphate. ATP + Shikimate <=> ADP + Shikimate 3-phosphate (R02412, EC 2.7.1.71). Catalysed by shikimate kinase: 123047183, 123054990, 123128364, 123138216, 123145478, 123150771, 123157897, 123165722, 123190842.
6. Shikimate 3-phosphate <=> 5-O-(1-Carboxyvinyl)-3-phosphoshikimate. Phosphoenolpyruvate + Shikimate 3-phosphate <=> Orthophosphate + 5-O-(1-Carboxyvinyl)-3-phosphoshikimate (R03460, EC 2.5.1.19). Catalysed by 3-phosphoshikimate 1-carboxyvinyltransferase: 100192183, 123088173, 123152923, 123165688, 123170718.
7. 5-O-(1-Carboxyvinyl)-3-phosphoshikimate <=> Chorismate. 5-O-(1-Carboxyvinyl)-3-phosphoshikimate <=> Chorismate + Orthophosphate (R01714, EC 4.2.3.5). Catalysed by chorismate synthase: 123085316, 123092727, 123098022.

C5 isoprenoid biosynthesis, mevalonate pathway (module M00095, complete in this genome):
1. Acetyl-CoA <=> Acetoacetyl-CoA. 2 Acetyl-CoA <=> CoA + Acetoacetyl-CoA (R00238, EC 2.3.1.16, 2.3.1.9). Catalysed by acetyl-CoA C-acetyltransferase: 123043238, 123051108, 123059755, 123068180, 123076730, 123101313, 123114758, 123120873, 123142559, 123187055; acetyl-CoA acyltransferase 1: 100682405, 123044742, 123119649, 123128998, 123139876, 123180962.
2. Acetoacetyl-CoA + Acetyl-CoA <=> (S)-3-Hydroxy-3-methylglutaryl-CoA. (S)-3-Hydroxy-3-methylglutaryl-CoA + CoA <=> Acetyl-CoA + H2O + Acetoacetyl-CoA (R01978, EC 2.3.3.10). Catalysed by hydroxymethylglutaryl-CoA synthase: 123093812, 123099042, 123105990, 123152308, 123156162, 123165539.
3. (S)-3-Hydroxy-3-methylglutaryl-CoA <=> (R)-Mevalonate. (R)-Mevalonate + CoA + 2 NADP+ <=> (S)-3-Hydroxy-3-methylglutaryl-CoA + 2 NADPH + 2 H+ (R02082, EC 1.1.1.34). Catalysed by hydroxymethylglutaryl-CoA reductase (NADPH): 123104204, 123112452, 123121961, 123128173, 123137982, 123145269, 123151295, 123159445, 123165516.
4. (R)-Mevalonate <=> (R)-5-Phosphomevalonate. ATP + (R)-Mevalonate <=> ADP + (R)-5-Phosphomevalonate (R02245, EC 2.7.1.36). Catalysed by mevalonate kinase: 101290664, 123047441, 123191075.
5. (R)-5-Phosphomevalonate <=> (R)-5-Diphosphomevalonate. ATP + (R)-5-Phosphomevalonate <=> ADP + (R)-5-Diphosphomevalonate (R03245, EC 2.7.4.2). Catalysed by phosphomevalonate kinase: 123085303, 123092741, 123098036.
6. (R)-5-Diphosphomevalonate <=> Isopentenyl diphosphate. ATP + (R)-5-Diphosphomevalonate <=> ADP + Orthophosphate + Isopentenyl diphosphate + CO2 (R01121, EC 4.1.1.33). Catalysed by diphosphomevalonate decarboxylase: 123063615, 123066929, 123080934, 123090324, 123105429, 123113703, 123123228.
7. Isopentenyl diphosphate <=> Dimethylallyl diphosphate. Reaction R01123 (100192161, 123044608, 123052483, 123055768, 123132917, 123182022), as in step 8 of module M00096.

Tryptophan biosynthesis, chorismate => tryptophan (module M00023, complete in this genome):
1. Chorismate <=> Anthranilate. Chorismate + Ammonia <=> Anthranilate + Pyruvate + H2O (R00985, EC 4.1.3.27). Catalysed by anthranilate synthase component I: 123085371, 123092669, 123097973, 123114072, 123123566; anthranilate synthase component II: 123045687, 123053560, 123059945, 123064488, 123076906, 123189455. Alternatively: Chorismate + L-Glutamine <=> Anthranilate + Pyruvate + L-Glutamate (R00986, EC 4.1.3.27). Catalysed by anthranilate synthase component I: 123085371, 123092669, 123097973, 123114072, 123123566; anthranilate synthase component II: 123045687, 123053560, 123059945, 123064488, 123076906, 123189455.
2. Anthranilate <=> N-(5-Phospho-D-ribosyl)anthranilate. N-(5-Phospho-D-ribosyl)anthranilate + Diphosphate <=> Anthranilate + 5-Phospho-alpha-D-ribose 1-diphosphate (R01073, EC 2.4.2.18). Catalysed by anthranilate phosphoribosyltransferase: 123093544, 123098815, 123105773.
3. N-(5-Phospho-D-ribosyl)anthranilate <=> 1-(2-Carboxyphenylamino)-1-deoxy-D-ribulose 5-phosphate (R03509, EC 5.3.1.24). Catalysed by phosphoribosylanthranilate isomerase: 123147855, 123161104, 123166939.
4. 1-(2-Carboxyphenylamino)-1-deoxy-D-ribulose 5-phosphate <=> Indoleglycerol phosphate. 1-(2-Carboxyphenylamino)-1-deoxy-D-ribulose 5-phosphate <=> Indoleglycerol phosphate + CO2 + H2O (R03508, EC 4.1.1.48). Catalysed by indole-3-glycerol phosphate synthase: 123045713, 123053586, 123079133, 123106921, 123111561, 123120877, 123149505, 123159904, 123166526, 123189465.
5. Indoleglycerol phosphate <=> L-Tryptophan. L-Serine + Indoleglycerol phosphate <=> L-Tryptophan + D-Glyceraldehyde 3-phosphate + H2O (R02722, EC 4.2.1.20). Catalysed by tryptophan synthase alpha chain: 123070244, 123113685, 123123212, 123149077, 123183324; tryptophan synthase beta chain: 123147441, 123157116, 123165289; tryptophan synthase beta chain: 123148347, 123159835, 123164477.

Glyoxylate cycle (module M00012, complete in this genome):
1. Acetyl-CoA + Oxaloacetate <=> Citrate. Citrate + CoA <=> Acetyl-CoA + H2O + Oxaloacetate (R00351, EC 2.3.3.1). Catalysed by citrate synthase: 123101294, 123105232, 123113497, 123123023, 123132662, 123136754, 123144240.
2. Citrate <=> cis-Aconitate. Citrate <=> cis-Aconitate + H2O (R01325, EC 4.2.1.3). Catalysed by aconitate hydratase: 100682506, 123061060, 123069648, 123069649, 123093677, 123098925, 123105863, 123139919, 123146225, 123150387, 123169042.
3. cis-Aconitate <=> Isocitrate. Isocitrate <=> cis-Aconitate + H2O (R01900, EC 4.2.1.3). Catalysed by aconitate hydratase: 100682506, 123061060, 123069648, 123069649, 123093677, 123098925, 123105863, 123139919, 123146225, 123150387, 123169042.
4. Isocitrate <=> Glyoxylate. Isocitrate <=> Succinate + Glyoxylate (R00479, EC 4.1.3.1). Catalysed by isocitrate/methylisocitrate lyase: 100682407, 123044645, 123052517.
5. Acetyl-CoA + Glyoxylate <=> (S)-Malate. (S)-Malate + CoA <=> Acetyl-CoA + H2O + Glyoxylate (R00472, EC 2.3.3.9). Catalysed by malate synthase: 123041565, 123053707, 123189581.
6. (S)-Malate <=> Oxaloacetate. (S)-Malate + NAD+ <=> Oxaloacetate + NADH + H+ (R00342, EC 1.1.1.37). Catalysed by malate dehydrogenase: 123121388, 123181082, 543356; malate dehydrogenase: 123061608, 123063924, 123069208, 123070231, 123078683, 123101999, 123105182, 123110116, 123113465, 123119122, 123141350, 123147663, 123148291, 123157230, 123169447, 123182718, 123183216, 543109.

Threonine biosynthesis, aspartate => homoserine => threonine (module M00018, complete in this genome):
1. L-Aspartate <=> 4-Phospho-L-aspartate. Reaction R00480 (123063199, 123072106, 123080390, 123084075, 123084076, 123087631, 123114304, 123114323, 123123463, 123123794, 123123809, 123162605, 123103441, 123111639, 123121084), as in step 1 of module M00527.
2. 4-Phospho-L-aspartate <=> L-Aspartate 4-semialdehyde. Reaction R02291 (123105106, 123113398, 123122915), as in step 2 of module M00527.
3. L-Aspartate 4-semialdehyde <=> L-Homoserine. L-Homoserine + NAD+ <=> L-Aspartate 4-semialdehyde + NADH + H+ (R01773, EC 1.1.1.3). Catalysed by homoserine dehydrogenase: 123103119, 123111311, 123120420; bifunctional aspartokinase / homoserine dehydrogenase 1: 123103441, 123111639, 123121084. Alternatively: L-Homoserine + NADP+ <=> L-Aspartate 4-semialdehyde + NADPH + H+ (R01775, EC 1.1.1.3). Catalysed by homoserine dehydrogenase: 123103119, 123111311, 123120420; bifunctional aspartokinase / homoserine dehydrogenase 1: 123103441, 123111639, 123121084.
4. L-Homoserine <=> O-Phospho-L-homoserine. ATP + L-Homoserine <=> ADP + O-Phospho-L-homoserine (R01771, EC 2.7.1.39). Catalysed by homoserine kinase: 123046795, 123054651, 123129216, 123140137, 123146368, 123190496.
5. O-Phospho-L-homoserine <=> L-Threonine. O-Phospho-L-homoserine + H2O <=> L-Threonine + Orthophosphate (R01466, EC 4.2.3.1). Catalysed by threonine synthase: 123046875, 123061812, 123066121, 123070503, 123078914, 123143647, 123182911.

Riboflavin biosynthesis, plants and bacteria, GTP => riboflavin/FMN/FAD (module M00125, complete in this genome):
1. GTP <=> 2,5-Diamino-6-(5-phospho-D-ribosylamino)pyrimidin-4(3H)-one. GTP + 4 H2O <=> Formate + 2,5-Diamino-6-(5-phospho-D-ribosylamino)pyrimidin-4(3H)-one + 2 Orthophosphate (R00425, EC 3.5.4.25). Catalysed by 3,4-dihydroxy 2-butanone 4-phosphate synthase / GTP cyclohydrolase II: 123136061, 123137212, 123144654.
2. 2,5-Diamino-6-(5-phospho-D-ribosylamino)pyrimidin-4(3H)-one <=> 5-Amino-6-(5'-phosphoribosylamino)uracil. Reaction R03459. No gene is listed for this step.
3. 5-Amino-6-(5'-phosphoribosylamino)uracil <=> 5-Amino-6-(5'-phospho-D-ribitylamino)uracil. Reaction R03458. No gene is listed for this step.
4. 5-Amino-6-(5'-phospho-D-ribitylamino)uracil <=> 5-Amino-6-(1-D-ribitylamino)uracil. 5-Amino-6-(5'-phospho-D-ribitylamino)uracil + H2O <=> 5-Amino-6-(1-D-ribitylamino)uracil + Orthophosphate (R07280, EC 3.1.3.104). Catalysed by FMN hydrolase / 5-amino-6-(5-phospho-D-ribitylamino)uracil phosphatase: 123086883, 123091098, 123096098.
5. New starting compound: D-Ribulose 5-phosphate <=> L-3,4-Dihydroxybutan-2-one 4-phosphate. D-Ribulose 5-phosphate <=> L-3,4-Dihydroxybutan-2-one 4-phosphate + Formate (R07281, EC 4.1.99.12). Catalysed by 3,4-dihydroxy 2-butanone 4-phosphate synthase / GTP cyclohydrolase II: 123136061, 123137212, 123144654.
6. 5-Amino-6-(1-D-ribitylamino)uracil + L-3,4-Dihydroxybutan-2-one 4-phosphate <=> 6,7-Dimethyl-8-(D-ribityl)lumazine. Reaction R04457. No gene is listed for this step.
7. 6,7-Dimethyl-8-(D-ribityl)lumazine <=> Riboflavin. Reaction R00066. No gene is listed for this step.
8. Riboflavin <=> FMN. ATP + Riboflavin <=> ADP + FMN (R00549, EC 2.7.1.26). Catalysed by riboflavin kinase / FMN hydrolase: 123044925, 123062102, 123070831, 123074766, 123079221, 123120214, 123180975.
9. FMN <=> FAD. ATP + FMN <=> Diphosphate + FAD (R00161, EC 2.7.7.2). Catalysed by FAD synthetase: 123103602, 123111818.

Flavanone biosynthesis, phenylalanine => naringenin (module M00137, complete in this genome):
1. L-Phenylalanine <=> trans-Cinnamate. Reaction R00697 (123044473, 123044475, 123046102, 123046106, 123046108, 123052332, 123052335, 123052459, 123053982, 123053983, 123053984, 123053985, 123053986, 123088069, 123105200, 123105206, 123105215, 123105222, 123105228, 123113082, 123113856, 123113857, 123127714, 123127715, 123137535, 123137536, 123141544, 123144879, 123180005, 123180007, 123180011, 123180545, 123187330, 123187336, 123187343, 123188184, 123188342, 123189877, 123189878, 123189879, 123189880, 123057580, 123064291, 123064383, 123073645, 123073646, 123099255, 123100813, 123137534, 123144878, 542819), as in step 1 of module M00039.
2. trans-Cinnamate <=> 4-Coumarate. Reaction R02253 (123040936, 123048956, 123053304, 123060617, 123062435, 123069147, 123071222, 123077675, 123079573, 123089637, 123099110, 123108467, 123148431, 123159216, 123166406, 123191571), as in step 2 of module M00039.
3. 4-Coumarate <=> p-Coumaroyl-CoA. Reaction R01616 (123044016, 123045214, 123050793, 123051893, 123053047, 123062827, 123062828, 123063356, 123071672, 123072335, 123080020, 123080021, 123082271, 123084909, 123086869, 123086870, 123091109, 123091112, 123091620, 123093174, 123094476, 123096111, 123098443, 123099571, 123099572, 123117904, 123126311, 123128073, 123132517, 123136589, 123137862, 123144103, 123145165, 123149370, 123169286, 123181502, 123187773, 123188959), as in step 4 of module M00039.
4. p-Coumaroyl-CoA <=> Naringenin chalcone. p-Coumaroyl-CoA + 3 Malonyl-CoA <=> Naringenin chalcone + 4 CoA + 3 CO2 (R01613, EC 2.3.1.74). Catalysed by chalcone synthase: 100037528, 123040104, 123047221, 123047543, 123048273, 123049880, 123051067, 123051070, 123055015, 123071871, 123073525, 123085598, 123104431, 123104441, 123104448, 123104457, 123104466, 123104469, 123104502, 123123470, 123123471, 123157050, 123159113, 123159780, 123163641, 123179972, 123179973, 123184282, 123186969, 123186993, 123187050, 123190869, 543104.
5. Naringenin chalcone <=> Naringenin. Naringenin <=> Naringenin chalcone (R02446, EC 5.5.1.6). Catalysed by chalcone isomerase: 123103161, 123105650, 123111354, 123113970, 123120374, 123125981, 123160748.

Cyanogenic glycoside biosynthesis, tyrosine => dhurrin (module M00369, complete in this genome):
1. L-Tyrosine <=> N-Hydroxy-L-tyrosine. L-Tyrosine + Oxygen + [Reduced NADPH---hemoprotein reductase] <=> N-Hydroxy-L-tyrosine + [Oxidized NADPH---hemoprotein reductase] + H2O (R00730, EC 1.14.14.36). Catalysed by tyrosine N-monooxygenase: 123039366, 123040956, 123048979, 123058645, 123074835, 123082655, 123115314, 123115317, 123121204, 123126171, 123129465, 123129689, 123130256, 123133566, 123133567, 123133663, 123138575, 123138576, 123141446, 123153217, 123153556, 123153558, 123158178, 123167847, 123170371, 123171291, 123184966.
2. N-Hydroxy-L-tyrosine <=> N,N-Dihydroxy-L-tyrosine. N-Hydroxy-L-tyrosine + Oxygen + [Reduced NADPH---hemoprotein reductase] <=> N,N-Dihydroxy-L-tyrosine + [Oxidized NADPH---hemoprotein reductase] + H2O (R04460, EC 1.14.14.36). Catalysed by tyrosine N-monooxygenase: 123039366, 123040956, 123048979, 123058645, 123074835, 123082655, 123115314, 123115317, 123121204, 123126171, 123129465, 123129689, 123130256, 123133566, 123133567, 123133663, 123138575, 123138576, 123141446, 123153217, 123153556, 123153558, 123158178, 123167847, 123170371, 123171291, 123184966.
3. N,N-Dihydroxy-L-tyrosine <=> (E)-4-Hydroxyphenylacetaldoxime. N,N-Dihydroxy-L-tyrosine <=> (E)-4-Hydroxyphenylacetaldehyde oxime + CO2 + H2O (R07190, EC 1.14.14.36). Catalysed by tyrosine N-monooxygenase: 123039366, 123040956, 123048979, 123058645, 123074835, 123082655, 123115314, 123115317, 123121204, 123126171, 123129465, 123129689, 123130256, 123133566, 123133567, 123133663, 123138575, 123138576, 123141446, 123153217, 123153556, 123153558, 123158178, 123167847, 123170371, 123171291, 123184966.
4. (E)-4-Hydroxyphenylacetaldoxime <=> (S)-4-Hydroxymandelonitrile. (E)-4-Hydroxyphenylacetaldehyde oxime + [Reduced NADPH---hemoprotein reductase] + Oxygen <=> (S)-4-Hydroxymandelonitrile + [Oxidized NADPH---hemoprotein reductase] + 2 H2O (R05728, EC 1.14.14.37). Catalysed by 4-hydroxyphenylacetaldehyde oxime monooxygenase: 123038753, 123059668, 123059669, 123059674, 123067011, 123067012, 123067013, 123072304, 123072836, 123075944, 123080996, 123082651, 123082653, 123082972, 123082976, 123083482, 123084101, 123088332, 123089797, 123100767, 123107354, 123108289, 123108572, 123116504, 123116505, 123117746, 123117747, 123117905, 123117907, 123122081, 123125104, 123126173, 123126174, 123133090, 123133091, 123146871, 123150242, 123150768, 123154237, 123154461, 123154818, 123156805, 123159224, 123159304, 123166640, 123169325, 123170071, 123170477, 123170554, 123172579, 123175968, 123176249, 123176531, 123184245, 123186759, 123191301.
5. (S)-4-Hydroxymandelonitrile <=> Dhurrin. UDP-glucose + (S)-4-Hydroxymandelonitrile <=> UDP + Dhurrin (R04296, EC 2.4.1.85). Catalysed by cyanohydrin beta-glucosyltransferase: 123104112, 123116363, 123124983, 123147269, 123159759, 123169123.

Heme biosynthesis, plants and bacteria, glutamate => heme (module M00121, complete in this genome):
1. L-Glutamate <=> L-Glutamyl-tRNA(Glu). tRNA(Glu) + L-Glutamate + ATP <=> L-Glutamyl-tRNA(Glu) + Diphosphate + AMP (R05578, EC 6.1.1.17). Catalysed by glutamyl-tRNA synthetase: 123061078, 123065933, 123069667, 123078153, 123131902, 123135880, 123140811, 123143401, 123182885.
2. L-Glutamyl-tRNA(Glu) <=> (S)-4-Amino-5-oxopentanoate. Reaction R04109. No gene is listed for this step.
3. (S)-4-Amino-5-oxopentanoate <=> 5-Aminolevulinate. 5-Aminolevulinate <=> (S)-4-Amino-5-oxopentanoate (R02272, EC 5.4.3.8). Catalysed by glutamate-1-semialdehyde 2,1-aminomutase: 123151833, 123155954, 123164340.
4. 5-Aminolevulinate <=> Porphobilinogen. 2 5-Aminolevulinate <=> Porphobilinogen + 2 H2O (R00036, EC 4.2.1.24). Catalysed by porphobilinogen synthase: 123132166.
5. Porphobilinogen <=> Hydroxymethylbilane. Reaction R00084. No gene is listed for this step.
6. Hydroxymethylbilane <=> Uroporphyrinogen III. Hydroxymethylbilane <=> Uroporphyrinogen III + H2O (R03165, EC 4.2.1.75). Catalysed by uroporphyrinogen-III synthase: 100037610, 123084682, 123093428.
7. Uroporphyrinogen III <=> Coproporphyrinogen III. Uroporphyrinogen III <=> Coproporphyrinogen III + 4 CO2 (R03197, EC 4.1.1.37). Catalysed by uroporphyrinogen decarboxylase: 123078601.
